A KEGG organism pathway
Organism: Elizabethkingia sp. JS20170427COW (Prokaryotes > Bacteria > Bacteroidota > Elizabethkingia)
Derived from the reference map by orthology, which does not show that the pathway is active here.

Genes
FGE20_03325: 3'-5' exonuclease [K02342; EC 2.7.7.7]
FGE20_04225: 3'-5' exonuclease [K02342; EC 2.7.7.7]
dnaE (FGE20_08840): DNA polymerase III subunit alpha [K02337; EC 2.7.7.7]
dnaX (FGE20_10745): DNA polymerase III subunit gamma/tau [K02343; EC 2.7.7.7]
FGE20_10365: DNA polymerase III subunit delta' [K02341; EC 2.7.7.7]
holA (FGE20_10595): DNA polymerase III subunit delta [K02340; EC 2.7.7.7]
dnaN (FGE20_09490): DNA polymerase III subunit beta [K02338; EC 2.7.7.7]
dnaB (FGE20_06520): replicative DNA helicase [K02314; EC 5.6.2.3]
FGE20_08320: DNA primase [K02316; EC 2.7.7.101]
ssb (FGE20_11060): single-stranded DNA-binding protein [K03111]
rnhA (FGE20_06515): ribonuclease HI [K03469; EC 3.1.26.4]
FGE20_02025: ribonuclease HII [K03470; EC 3.1.26.4]
polA (FGE20_00850): DNA polymerase I [K02335; EC 2.7.7.7]
ligA (FGE20_03295): NAD-dependent DNA ligase LigA [K01972; EC 6.5.1.2]

Name of this pathway: DNA replication - Elizabethkingia sp. JS20170427COW
KEGG pathway elt03030
Class: Genetic Information Processing > Replication and repair
